One subsystem of iCTH669 (Wheaties91/ctherm_tsacch_coculture), a genome-scale metabolic model of an organism or community that the file does not name: 3 reactions and 4 genes.
The model file names no subsystems; reactions are grouped by the subsystem or pathway that their identifiers have in BiGG, VMH, KEGG or MetaCyc, so a group may be only a fragment of its pathway.

reaction | equation | compartment | EC | gene rule | PMID
Isocitrate:NADP+ oxidoreductase (decarboxylating) | Isocitrate_c + NADP_c => H plus c + NADPH_c + Oxalosuccinate_c | cytosol | 1.1.1.42 | GenBank_isocitrate_dehydrogenase,_NADP__dependent_Clo1313_1944 | -
oxalosuccinate carboxy-lyase (2-oxoglutarate-forming) | H plus c + Oxalosuccinate_c => 2 Oxoglutarate c + CO2_c | cytosol | 1.1.1.42 | GenBank_isocitrate_dehydrogenase,_NADP__dependent_Clo1313_1944 | -
2-oxoglutarate:ferredoxin oxidoreductase (decarboxylating) | 2 Oxoglutarate c + CoA_c + 2 Oxidizedferredoxin_c => CO2_c + 2 Reducedferredoxin_c + H plus c + Succinyl CoA c | cytosol | 1.2.7.3 | GenBank_thiamine_pyrophosphate_TPP__binding_domain__containing_protein_Clo1313_1355 or GenBank_4Fe__4S_ferredoxin_iron__sulfur_binding_domain_protein_Clo1313_1353 or GenBank_Pyruvate/ketoisovalerate_oxidoreductase,_catalytic_domain_Clo1313_1356 | -

Genes: GenBank_isocitrate_dehydrogenase,_NADP__dependent_Clo1313_1944, GenBank_thiamine_pyrophosphate_TPP__binding_domain__containing_protein_Clo1313_1355, GenBank_4Fe__4S_ferredoxin_iron__sulfur_binding_domain_protein_Clo1313_1353, GenBank_Pyruvate/ketoisovalerate_oxidoreductase,_catalytic_domain_Clo1313_1356

Subsystem: Citrate cycle (TCA cycle)